A KEGG organism pathway
Organism: Pseudomonas sp. LPH1 (Prokaryotes > Bacteria > other Gammaproteobacteria > Pseudomonas)
Genes are placed on KEGG's reference pathway by orthology. The organism may not use every step.
Only part of this genome's gene assignments is listed here.

## Reactions
  Selenate => Adenylyl selenate. ATP + Selenate <=> Diphosphate + Adenylyl selenate (R04929, EC 2.7.7.4). Catalysed by bifunctional enzyme CysN/CysC: BHQ29_00520.
  L-Selenomethionine => Selenomethionyl-tRNA(Met). ATP + L-Selenomethionine + tRNA(Met) <=> AMP + Diphosphate + Selenomethionyl-tRNA(Met) (R04773, EC 6.1.1.10). Catalysed by methionyl-tRNA synthetase: metG (BHQ29_15320).

Name of this pathway: Selenocompound metabolism - Pseudomonas sp. LPH1
KEGG pathway pslp00450
Class: Metabolism > Metabolism of other amino acids
